One subsystem of Model Exported from COBRA Toolbox (emilpaulitz/PCM), a genome-scale metabolic model of Arabidopsis thaliana: 3 reactions and 6 genes.

1. Chorismate pyruvatemutase, EC 5.4.99.5
   Chorismate <=> Prephenate  (chloroplast)
   Rhea 13897, 13898; KEGG R01715; MetaNetX MNXR153200

2. L-arogenate:2-oxoglutarate aminotransferase, EC 2.6.1.57, 2.6.1.78
   Oxaloacetate + Arogenate <=> Aspartate + Prephenate  (chloroplast)
   Genes: AAT [At2g22250]
   Rhea 20445, 20446; KEGG R01731; MetaNetX MNXR147400
   Note: Imported from aragem model, gpr from Uniprot

3. AGN dehydratase, EC 4.2.1.91
   H+, proton + Arogenate => H2O, water + CO2, carbon dioxide + Phenylalanine  (chloroplast)
   Genes: LOC11418773 or LOC25487515 or lcl_NC_053043.1_prot_XP_013464916.1_3628 or lcl_NC_053045.1_prot_XP_003606257.1_2094 or lcl_NC_053045.1_prot_XP_003606503.1_2323
   Rhea 12536, 12537; KEGG R00691; MetaNetX MNXR95958

Genes: LOC11418773, LOC25487515, lcl_NC_053043.1_prot_XP_013464916.1_3628, lcl_NC_053045.1_prot_XP_003606257.1_2094, lcl_NC_053045.1_prot_XP_003606503.1_2323, AAT

Subsystem: MetaCyc:L-phenylalanine biosynthesis II